One subsystem of bin55.fa_assembly.RAST.mdl (vicru93/Community-scale-metabolic-modelling-in-AD), a genome-scale metabolic model of an organism or community that the file does not name: 7 reactions and 9 genes.
The model file names no subsystems; reactions are grouped by the subsystem or pathway that their identifiers have in BiGG, VMH, KEGG or MetaCyc, so a group may be only a fragment of its pathway.

reaction | equation | compartment | EC | gene rule | PMID
ATP:alpha-D-glucose-1-phosphate adenylyltransferase | ATP + Glucose-1-phosphate → PPi + ADPglucose | cytosol | 2.7.7.27 | bin55.fa_assembly.RAST.CDS.1323 and bin55.fa_assembly.RAST.CDS.1323_mRNA and bin55.fa_assembly.RAST.CDS.1316 and bin55.fa_assembly.RAST.CDS.1322 and bin55.fa_assembly.RAST.CDS.1316_mRNA and bin55.fa_assembly.RAST.CDS.1322_mRNA | -
Maltose:phosphate 1-beta-D-glucosyltransferase | Phosphate + Maltose ⇌ D-Glucose + beta-D-Glucose 1-phosphate | cytosol | 2.4.1.8 | bin55.fa_assembly.RAST.CDS.549 | -
Amylomaltase (maltotetraose) | Maltose + Maltotetraose ⇌ D-Glucose + Maltopentaose | cytosol | 2.4.1.25, 4.2.1.131, 3.2.1.20, 2.4.1.8 | bin55.fa_assembly.RAST.CDS.840 and bin55.fa_assembly.RAST.CDS.840_mRNA | -
alpha,alpha-Trehalose:orthophosphate beta-D-glucosyltransferase | Phosphate + TRHL ⇌ D-Glucose + beta-D-Glucose 1-phosphate | cytosol | 2.4.1.64 | bin55.fa_assembly.RAST.CDS.549 | -
Amylomaltase (maltopentaose) | Maltose + Maltopentaose ⇌ D-Glucose + Maltohexaose | cytosol | 2.4.1.25, 4.2.1.131, 3.2.1.20, 2.4.1.8 | bin55.fa_assembly.RAST.CDS.840 and bin55.fa_assembly.RAST.CDS.840_mRNA | -
Amylomaltase (maltotriose) | Maltose + Amylotriose ⇌ D-Glucose + Maltotetraose | cytosol | 2.4.1.25, 4.2.1.131, 3.2.1.20, 2.4.1.8 | bin55.fa_assembly.RAST.CDS.840 and bin55.fa_assembly.RAST.CDS.840_mRNA | -
alpha,alpha-Trehalose glucohydrolase | 2 D-Glucose → H2O + TRHL | cytosol | 3.2.1.28 | - | -

Genes: bin55.fa_assembly.RAST.CDS.840, bin55.fa_assembly.RAST.CDS.840_mRNA, bin55.fa_assembly.RAST.CDS.1323, bin55.fa_assembly.RAST.CDS.1323_mRNA, bin55.fa_assembly.RAST.CDS.1316, bin55.fa_assembly.RAST.CDS.1322, bin55.fa_assembly.RAST.CDS.1316_mRNA, bin55.fa_assembly.RAST.CDS.1322_mRNA, bin55.fa_assembly.RAST.CDS.549

Subsystem: Starch and sucrose metabolism